A KEGG organism pathway
Organism: Lysinibacillus sp. MHQ-1 (Prokaryotes > Bacteria > Bacillati > Bacillota)
Genes are placed on KEGG's reference pathway by orthology. The organism may not use every step.
Only part of this genome's gene assignments is listed here.

Genes:
rplV (OL548_03930): large subunit ribosomal protein L22 [K02890]
rpmC (OL548_03915): large subunit ribosomal protein L29 [K02904]
rpmD (OL548_03865): large subunit ribosomal protein L30 [K02907]
rpmH (OL548_05140): large subunit ribosomal protein L34 [K02914]
rpsK (OL548_03825): small subunit ribosomal protein S11 [K02948]
rpsM (OL548_03830): small subunit ribosomal protein S13 [K02952]
rpsO (OL548_12860): small subunit ribosomal protein S15 [K02956]
rpsQ (OL548_03910): small subunit ribosomal protein S17 [K02961]
rpsC (OL548_03925): small subunit ribosomal protein S3 [K02982]
rpsE (OL548_03870): small subunit ribosomal protein S5 [K02988]

The pathway described above: Ribosome - Lysinibacillus sp. MHQ-1
KEGG pathway lym03010
Class: Genetic Information Processing > Translation
